One subsystem of output_orthofinder_from_HS (PaulineGHG/aucomana), a genome-scale metabolic model of an organism or community that the file does not name: 3 reactions and 4 genes.

1. dihydrofolate reductase
   a 7,8-dihydrofolate + NADPH + H+ => a tetrahydrofolate + NADP+  (cytosol)
   Genes: EC042_0050

2. dihydropteroate synthase
   (7,8-dihydropterin-6-yl)methyl diphosphate + 4-aminobenzoate => 7,8-dihydropteroate + diphosphate  (cytosol)
   Genes: EC042_3468 and EC042_4095

3. tetrahydrofolate synthase/dihydrofolate synthase
   L-glutamate + ATP + 7,8-dihydropteroate => H+ + 7,8-dihydrofolate monoglutamate + phosphate + ADP  (cytosol)
   Genes: EC042_2556

Subsystem: tetrahydrofolate biosynthesis